Pseudomonas aeruginosa NCGM2 S1 (Bhagyasri20/ScRNA_seq): Fructose and mannose metabolism
Organism: Pseudomonas aeruginosa
4 reactions and 4 genes.
The model file names no subsystems; reactions are grouped by the subsystem or pathway that their identifiers have in BiGG, VMH, KEGG or MetaCyc, so a group may be only a fragment of its pathway.

1. D-Fructose-6-phosphate D-erythrose-4-phosphate-lyase
   D-Fructose 6-phosphate + phosphate => Acetyl phosphate + D-Erythrose 4-phosphate + H2O  (cytosol)
   Genes: 1089456.5.peg.4724
   Rhea 12196, 12197; MetaNetX MNXR125673

2. D-Fructose 1-Phosphate D-Glyceraldehyde-3-Phosphate-Lyase, EC 4.1.2.13
   D-Fructose 1-phosphate <=> Dihydroxyacetone phosphate + D-Glyceraldehyde  (cytosol)
   Genes: 1089456.5.peg.5616
   MetaNetX MNXR204805

3. D-mannitol dehydrogenase
   D-Mannitol + NAD+ <=> D-Fructose + H+ + NADH  (cytosol)
   Genes: 1089456.5.peg.3329
   MetaNetX MNXR145653

4. GDP-D-mannose:NAD+ 6-oxidoreductase
   GDP-alpha-D-mannose(2-) + H2O + 2 NAD+ <=> GDP-D-mannuronate + 3 H+ + 2 NADH  (cytosol)
   Genes: 1089456.5.peg.4645

Genes: 1089456.5.peg.4724, 1089456.5.peg.5616, 1089456.5.peg.3329, 1089456.5.peg.4645